One subsystem of iCN718 strain model 470.2929, a genome-scale metabolic model of Acinetobacter baumannii strain 470.2929: 9 reactions and 15 genes.

reaction | equation | compartment | EC | gene rule | PMID
TAM2 | Dodecanoyl-ACP + Flavin adenine dinucleotide reduced + O2 ⇌ Acyl carrier protein + Beta hydroxy dodecanoic acid + Flavin adenine dinucleotide oxidized | cytosol | - | ABAYE2014 | -
TAM1 | Dodecanoyl-ACP + O2 + Rubredoxin reduced ⇌ Acyl carrier protein + Beta hydroxy dodecanoic acid + Rubredoxin oxidized | cytosol | - | ABAYE2014 | -
TAM3 | O2 + Rubredoxin reduced + Tetradecanoyl-ACP ⇌ Acyl carrier protein + Beta hydroxy tetradecanoic acid + Rubredoxin oxidized | cytosol | - | ABAYE2014 | -
TAM4 | Flavin adenine dinucleotide reduced + O2 + Tetradecanoyl-ACP ⇌ Acyl carrier protein + Beta hydroxy tetradecanoic acid + Flavin adenine dinucleotide oxidized | cytosol | - | ABAYE2014 | -
Rubredoxin oxidoreductase | Nicotinamide adenine dinucleotide - reduced + 2 Rubredoxin oxidized ⇌ H+ + Nicotinamide adenine dinucleotide + 2 Rubredoxin reduced | cytosol | - | (ABAYE1067 or ABAYE2799) or ABAYE2843 | -
TAM5 | Alkane + O2 + Rubredoxin reduced ⇌ Primary alcohol + Rubredoxin oxidized | cytosol | - | ABAYE2014 | -
ALCDHYD | Nicotinamide adenine dinucleotide + Primary alcohol ⇌ Aldehyde + Nicotinamide adenine dinucleotide - reduced | cytosol | - | ABAYE0763 or ABAYE1463 or ABAYE1522 or ABAYE1861 or p2ABAYE0004 or p3ABAYE0020 or p3ABAYE0024 | -
ALDDHYD | Aldehyde + Nicotinamide adenine dinucleotide ⇌ 0.041 Beta hydroxy dodecanoic acid + 0.015 Decanoic acid + 0.048 Dodecanoic acid + 0.017 Heptadecanoic acid + 0.016 Heptadecenoic acid + 0.281 Hexadecanoic acid + 0.192 Hexadecenoic acid + Nicotinamide adenine dinucleotide - reduced + 0.008 Octadecanoic acid + 0.375 Octadecenoic acid + 0.003 Pentadecanoic acid + 0.003 Tetradecanoic acid | cytosol | - | ABAYE1028 or ABAYE1460 or ABAYE2333 or ABAYE2837 | -
FDR | Nicotinamide adenine dinucleotide phosphate - reduced + Rubredoxin oxidized ⇌ H+ + Nicotinamide adenine dinucleotide phosphate + Rubredoxin reduced | cytosol | - | ABAYE2843 | -

Subsystem: Fatty acid metabolism